Cardiolipin Biosynthesis CL(a-13:0/a-17:0/i-18:0/i-21:0) (SMP0044518, PW045422)

Organism: Homo sapiens
Category: Disease

Summary:
Cardiolipin (CL) is an important component of the inner mitochondrial membrane where it constitutes about 20% of the total lipid composition. It is essential for the optimal function of numerous enzymes that are involved in mitochondrial energy metabolism. (Wikipedia) Cardiolipin biosynthesis occurs mainly in the mitochondria, but there also exists an alternative synthesis route for CDP-diacylglycerol that takes place in the endoplasmic reticulum. This second route may supplement this pathway. All membrane-localized enzymes are coloured dark green in the image. First, dihydroxyacetone phosphate (or glycerone phosphate) from glycolysis is used by the cytosolic enzyme glycerol-3-phosphate dehydrogenase [NAD(+)] to synthesize sn-glycerol 3-phosphate. Second, the mitochondrial outer membrane enzyme glycerol-3-phosphate acyltransferase esterifies an acyl-group to the sn-1 position of sn-glycerol 3-phosphate to form 1-acyl-sn-glycerol 3-phosphate (lysophosphatidic acid or LPA). Third, the enzyme 1-acyl-sn-glycerol-3-phosphate acyltransferase converts LPA into phosphatidic acid (PA or 1,2-diacyl-sn-glycerol 3-phosphate) by esterifying an acyl-group to the sn-2 position of the glycerol backbone. PA is then transferred to the inner mitochondrial membrane to continue cardiolipin synthesis. Fourth, magnesium-dependent phosphatidate cytidylyltransferase catalyzes the conversion of PA into CDP-diacylglycerol. Fifth, CDP-diacylglycerol--glycerol-3-phosphate 3-phosphatidyltransferase synthesizes phosphatidylglycerophosphate (PGP). Sixth, phosphatidylglycerophosphatase and protein-tyrosine phosphatase dephosphorylates PGP to form phosphatidylglycerol (PG). Last, cardiolipin synthase catalyzes the synthesis of cardiolipin by transferring a phosphatidyl group from a second CDP-diacylglycerol to PG. It requires a divalent metal cation cofactor. Newly synthesized cardiolipins undergo remodeling, a process carried out by the enzyme tafazzin. A mutated tafazzin gene disrupts this post-synthetic remodeling and causes Barth syndrome (BTHS), an X-linked human disease (PMID: 16973164). BTHS patients seem to lack acyl specificity and consequently, many potential cardiolipin species can exist (PMID: 16226238).

Proteins:
Phosphatidate cytidylyltransferase 2 (CDS2, O95674); Cardiolipin synthase (CRLS1, Q9UJA2); CDP-diacylglycerol--glycerol-3-phosphate 3-phosphatidyltransferase, mitochondrial (PGS1, Q32NB8); Glycerol-3-phosphate acyltransferase 1, mitochondrial (GPAM, Q9HCL2); Glycerol-3-phosphate dehydrogenase [NAD(+)], cytoplasmic (GPD1, P21695); Phosphatidylglycerophosphatase and protein-tyrosine phosphatase 1 (PTPMT1, Q8WUK0); 1-acyl-sn-glycerol-3-phosphate acyltransferase epsilon (AGPAT5, Q9NUQ2)

Metabolites:
Anteisoheptadecanoyl-CoA; Anteisotridecanoyl-CoA; CDP-DG(a-13:0/a-17:0); CDP-DG(i-18:0/i-21:0); CL(a-13:0/a-17:0/i-18:0/i-21:0); Coenzyme A; Cytidine monophosphate; Cytidine triphosphate; Dihydroxyacetone phosphate; Glycerol 3-phosphate; Hydrogen Ion; LPA(a-13:0/0:0); NAD; NADH; PA(a-13:0/a-17:0); PG(a-13:0/a-17:0); PGP(a-13:0/a-17:0); Phosphate; Pyrophosphate; Water

Steps:
1. NADH + Dihydroxyacetone phosphate + Hydrogen Ion => NAD + Glycerol 3-phosphate; catalyst: Glycerol-3-phosphate dehydrogenase [NAD(+)], cytoplasmic (GPD1)
2. Anteisotridecanoyl-CoA + Glycerol 3-phosphate => Coenzyme A + LPA(a-13:0/0:0); catalyst: Glycerol-3-phosphate acyltransferase 1, mitochondrial (GPAM)
3. Anteisoheptadecanoyl-CoA + LPA(a-13:0/0:0) => Coenzyme A + PA(a-13:0/a-17:0); catalyst: 1-acyl-sn-glycerol-3-phosphate acyltransferase epsilon (AGPAT5)
4. Cytidine triphosphate + PA(a-13:0/a-17:0) => CDP-DG(a-13:0/a-17:0) + Pyrophosphate; catalyst: Phosphatidate cytidylyltransferase 2 (CDS2); EC 2.7.7.41
5. CDP-DG(a-13:0/a-17:0) + Glycerol 3-phosphate => Cytidine monophosphate + PGP(a-13:0/a-17:0); catalyst: CDP-diacylglycerol--glycerol-3-phosphate 3-phosphatidyltransferase, mitochondrial (PGS1); EC 2.7.8.5
6. Water + PGP(a-13:0/a-17:0) => PG(a-13:0/a-17:0) + Phosphate; catalyst: Phosphatidylglycerophosphatase and protein-tyrosine phosphatase 1 (PTPMT1)
7. CDP-DG(i-18:0/i-21:0) + PG(a-13:0/a-17:0) => Cytidine monophosphate + CL(a-13:0/a-17:0/i-18:0/i-21:0); catalyst: Cardiolipin synthase (CRLS1)

Linked pathways:
Glycolysis via Dihydroxyacetone phosphate

References:
PMID 16678169, PMID 21173190, PMID 22409430, PMID 18238778, PMID 16460752, PMID 24549054, PMID 7772607, PMID 14702039, PMID 17974005